Transport, Outer Membrane Porin in Eubacterium hallii DSM 3353
Subsystem of EMBL GEMs Eubacterium hallii DSM 3353, a genome-scale metabolic model of Eubacterium hallii DSM 3353. It holds 31 reactions.
The model file names no subsystems; reactions are grouped by the subsystem or pathway that their identifiers have in BiGG, VMH, KEGG or MetaCyc, so a group may be only a fragment of its pathway.

1. Adenine transport via diffusion (extracellular to periplasm)
   Adenine [extracellular space] ⇌ Adenine [periplasm]

2. Agmatine transport via diffusion (extracellular to periplasm)
   Agmatine [extracellular space] ⇌ Agmatine [periplasm]

3. L-arginine transport via diffusion (extracellular to periplasm)
   L-Arginine [extracellular space] ⇌ L-Arginine [periplasm]

4. L-asparagine transport via diffusion (extracellular to periplasm)
   L-Asparagine [extracellular space] ⇌ L-Asparagine [periplasm]

5. L-aspartate transport via diffusion (extracellular to periplasm)
   L-Aspartate [extracellular space] ⇌ L-Aspartate [periplasm]

6. Calcium (Ca+2) transport via diffusion (extracellular to periplasm), EC 3.6.3.8
   Calcium [extracellular space] ⇌ Calcium [periplasm]

7. Cadmium (Cd+2) transport via diffusion (extracellular to periplasm)
   Cadmium [extracellular space] ⇌ Cadmium [periplasm]

8. Chloride (Cl-1) transport via diffusion (extracellular to periplasm)
   Chloride [extracellular space] ⇌ Chloride [periplasm]

9. Copper (Cu+2) transport via diffusion (extracellular to periplasm)
   Cu2+ [extracellular space] ⇌ Cu2+ [periplasm]

10. Decanoate transport via diffusion (extracellular to periplasm)
   Decanoate (n-C10:0) [extracellular space] ⇌ Decanoate (n-C10:0) [periplasm]

11. Formaldehyde transport via diffusion (extracellular to periplasm)
   Formaldehyde [extracellular space] ⇌ Formaldehyde [periplasm]

12. Iron (III) transport via diffusion (extracellular to periplasm)
   Fe3+ [extracellular space] ⇌ Fe3+ [periplasm]

13. D-fructose transport via diffusion (extracellular to periplasm)
   D-Fructose [extracellular space] ⇌ D-Fructose [periplasm]

14. Fumarate transport via diffusion (extracellular to periplasm)
   Fumarate [extracellular space] ⇌ Fumarate [periplasm]

15. Glycero-3-phosphoethanolamine transport via diffusion (extracellular to periplasm)
   Sn-Glycero-3-phosphoethanolamine [extracellular space] ⇌ Sn-Glycero-3-phosphoethanolamine [periplasm]

16. Glucose transport via diffusion (extracellular to periplasm)
   D-Glucose [extracellular space] ⇌ D-Glucose [periplasm]

17. H2O transport via diffusion (extracellular to periplasm)
   H2O [extracellular space] ⇌ H2O [periplasm]
   Genes: none (spontaneous)

18. Hexanoate transport via diffusion (extracellular to periplasm)
   Hexanoate (n-C6:0) [extracellular space] ⇌ Hexanoate (n-C6:0) [periplasm]

19. Potassium transport via diffusion (extracellular to periplasm)
   Potassium [extracellular space] ⇌ Potassium [periplasm]

20. L-alanyl-L-glutamate transport via diffusion (extracellular to periplasm)
   L-alanine-L-glutamate [extracellular space] ⇌ L-alanine-L-glutamate [periplasm]

21. Methanol transport via diffusion (extracellular to periplasm)
   Methanol [extracellular space] ⇌ Methanol [periplasm]

22. Ammonia transport via diffusion (extracellular to periplasm)
   Ammonium [extracellular space] ⇌ Ammonium [periplasm]
   Genes: none (spontaneous)

23. Nitrite transport via diffusion (extracellular to periplasm)
   Nitrite [extracellular space] ⇌ Nitrite [periplasm]

24. Octanoate transport via diffusion (extracellular to periplasm)
   Octanoate (n-C8:0) [extracellular space] ⇌ Octanoate (n-C8:0) [periplasm]

25. Pantothenate transport via diffusion (extracellular to periplasm)
   (R)-Pantothenate [extracellular space] ⇌ (R)-Pantothenate [periplasm]

26. Propanal transport via diffusion (extracellular to periplasm)
   Propanal [extracellular space] ⇌ Propanal [periplasm]

27. Quinate transport via diffusion (extracellular to periplasm)
   Quinate [extracellular space] ⇌ Quinate [periplasm]

28. L-serine transport via diffusion (extracellular to periplasm)
   L-Serine [extracellular space] ⇌ L-Serine [periplasm]

29. L-threonine transport via diffusion (extracellular to periplasm)
   L-Threonine [extracellular space] ⇌ L-Threonine [periplasm]

30. L-xylulose transport via diffusion (extracellular to periplasm)
   L-Xylulose [extracellular space] ⇌ L-Xylulose [periplasm]

31. Zinc (Zn+2) transport via diffusion (extracellular to periplasm)
   Zinc [extracellular space] ⇌ Zinc [periplasm]